784.27 (emmamglass/PATHGENN): Methane metabolism
Organism: Orientia tsutsugamushi
3 reactions and 3 genes.
The model file names no subsystems; reactions are grouped by the subsystem or pathway that their identifiers have in BiGG, VMH, KEGG or MetaCyc, so a group may be only a fragment of its pathway.
Identifiers like geb:GM18_3695 are KEGG genes, often of other species, which seem to stand in for this genome's matching genes.

reaction | equation | compartment | EC | gene rule | PMID
Formate dehydrogenase (NADP+) | NADP + Formate → NADPH + CO2 | cytosol | 1.17.1.10, 1.2.1.43 | geb:GM18_3695 | -
carbon-monoxide,water:ferredoxin oxidoreductase | Reducedferredoxin + CO2 + 3 H+ ⇌ CO + Oxidizedferredoxin + H2O | cytosol | 1.2.7.4 | mig:Metig_1379 | -
5,10-methylenetetrahydromethanopterin:glycine hydroxymethyltransferase | H4MPT + L-Serine ⇌ 5,10-Methylenetetrahydromethanopterin + H2O + Glycine | cytosol | 2.1.2.-, 2.1.2.1 | ots:OTBS_0253 | -

Genes: geb:GM18_3695, mig:Metig_1379, ots:OTBS_0253